# Cardiolipin Biosynthesis CL(15:0cyclo/14:0(3-OH)/15:0cyclo/14:0(3-OH)) (SMP0671795)

Organism: Acinetobacter baylyi (strain ATCC 33305 / BD413 / ADP1)
Category: Metabolite Pathway / Metabolic
Propagated by homology from SMP0631174

## Description
Phospholipids are membrane components in E. coli. The major phospholipids of E. coli are phosphatidylethanolamine, phosphatidylglycerol, and cardiolipin. All phospholipids contain sn-glycerol-3-phosphate esterified with fatty acids at the sn-1 and sn-2 positions. The reaction starts from a glycerone phosphate (dihydroxyacetone phosphate) produced in glycolysis. The glycerone phosphate is transformed into an sn-glycerol 3-phosphate (glycerol 3 phosphate) by NADPH-driven glycerol-3-phosphate dehydrogenase. sn-Glycerol 3-phosphate is transformed to a 1-acyl-sn-glycerol 3-phosphate (lysophosphatidic acid). This can be achieved by an sn-glycerol-3-phosphate acyltransferase that interacts either with a long-chain acyl-CoA or with an acyl-[acp]. The 1-acyl-sn-glycerol 3-phosphate is transformed into a 1,2-diacyl-sn-glycerol 3-phosphate (phosphatidic acid) through a 1-acylglycerol-3-phosphate O-acyltransferase. This compound is then converted into a CPD-diacylglycerol through a CTP phosphatidate cytididyltransferase. CPD-diacylglycerol can be transformed either into an L-1-phosphatidylserine or an L-1-phosphatidylglycerol-phosphate through a phosphatidylserine synthase or a phosphatidylglycerophosphate synthase, respectively. The L-1-phosphatidylserine transforms into L-1-phosphatidylethanolamine through a phosphatidylserine decarboxylase. On the other hand, L-1-phosphatidylglycerol-phosphate gets transformed into an L-1-phosphatidyl-glycerol through a phosphatidylglycerophosphatase. These 2 products combine to produce a cardiolipin and an ethanolamine. The L-1 phosphatidyl-glycerol can also interact with cardiolipin synthase resulting in a glycerol and a cardiolipin.